# Mycolic acid biosynthesis - Brucella abortus A13334
KEGG pathway baa00074
Organism: Brucella abortus A13334 (Prokaryotes > Bacteria > Alphaproteobacteria > Brucella)
Projected from a reference pathway through KEGG orthologs, so not all of it need apply to this organism.
Class: Metabolism > Lipid metabolism

[Reactions]
* Malonyl-CoA + Acyl-carrier protein => Malonyl-[acyl-carrier protein]. Malonyl-CoA + Acyl-carrier protein <=> CoA + Malonyl-[acyl-carrier protein] (R01626, EC 2.3.1.39). Catalysed by [acyl-carrier-protein] S-malonyltransferase: BAA13334_I03195.
* Apo-[acyl-carrier protein] => Acyl-carrier protein. CoA + Apo-[acyl-carrier protein] <=> Adenosine 3',5'-bisphosphate + Acyl-carrier protein (R01625, EC 2.7.8.7). Catalysed by holo-[acyl-carrier protein] synthase: BAA13334_I02906.

[Other genes on the map]
* BAA13334_II00233: putative enterobactin synthetase, component
* /: holo-[acyl-carrier protein] synthase [EC:6.3.2.14 2.7.8.7]
* BAA13334_I03191: Acyl carrier protein [K02078]
